# De Novo Triacylglycerol Biosynthesis TG(22:0/22:1(13Z)/22:0) (PW154995)

Organism: Bos taurus
Category: Metabolic
Propagated by homology from PW020639

## Reactions among these elements
1. Dihydroxyacetone phosphate + NADH => Glycerol 3-phosphate + NAD; catalysed by Glycerol-3-phosphate dehydrogenase [NAD(+)], cytoplasmic (GPD1)
2. Docosanoyl-CoA + Glycerol 3-phosphate => Coenzyme A + LysoPA(22:0/0:0); catalysed by Glycerol-3-phosphate acyltransferase (GNPAT)
3. LysoPA(22:0/0:0) + Erucoyl-CoA => Coenzyme A + PA(22:0/22:1(13Z)); catalysed by 1-Acyl-sn-glycerol-3-phosphate acyltransferase (AGPAT1)
4. PA(22:0/22:1(13Z)) + Water => DG(22:0/22:1(13Z)/0:0) + Phosphate; catalysed by Phosphatidate phosphatase
5. DG(22:0/22:1(13Z)/0:0) + Docosanoyl-CoA => TG(22:0/22:1(13Z)/22:0) + Coenzyme A; catalysed by Diacylglycerol O-acyltransferase

## Proteins
Glycerol-3-phosphate dehydrogenase [NAD(+)], cytoplasmic (GPD1, Q5EA88)

## Metabolites
Coenzyme A; DG(22:0/22:1(13Z)/0:0); Dihydroxyacetone phosphate; Docosanoyl-CoA; Erucoyl-CoA; Glycerol 3-phosphate; Hydrogen Ion; LysoPA(22:0/0:0); NAD; NADH; PA(22:0/22:1(13Z)); Phosphate; TG(22:0/22:1(13Z)/22:0); Water

## Summary
A triglyceride (TG, triacylglycerol, TAG, or triacylglyceride) is an ester derived from glycerol and three fatty acids. Triglycerides are the main constituents of body fat in humans and other animals, as well as vegetable fat. They are also present in the blood to enable the bidirectional transference of adipose fat and blood glucose from the liver, and are a major component of human skin oils. (Wikipedia) De novo biosynthesis of triglycerides is also known as the phosphatidic acid pathway, and it is mainly associated with the liver and adipose tissue. All membrane-localized enzymes are coloured dark green in the image. First, dihydroxyacetone phosphate (or glycerone phosphate) from glycolysis is used by the cytosolic enzyme glycerol-3-phosphate dehydrogenase [NAD(+)] to synthesize sn-glycerol 3-phosphate. Second, the mitochondrial outer membrane enzyme glycerol-3-phosphate acyltransferase esterifies an acyl-group to the sn-1 position of sn-glycerol 3-phosphate to form 1-acyl-sn-glycerol 3-phosphate (lysophosphatidic acid or LPA). The next three steps are localized to the endoplasmic reticulum membrane. The enzyme 1-acyl-sn-glycerol-3-phosphate acyltransferase converts LPA into phosphatidic acid (1,2-diacyl-sn-glycerol 3-phosphate) by esterifying an acyl-group to the sn-2 position of the glycerol backbone. Next, magnesium-dependent phosphatidate phosphatase catalyzes the conversion of phosphatidic acid into diacylglycerol. Last, the enzyme diacylglycerol O-acyltransferase synthesizes triacylglycerol from diacylglycerol and a fatty acyl-CoA.